HOT1A3_DRAM_genome_annotated_KO_2023_05_03_10_00_30_nogap_model_SEED_model (wosnat/HOT1A3-model): Pantothenate and CoA biosynthesis
Organism: an organism or community that the file does not name
15 reactions and 15 genes.
The model file names no subsystems; reactions are grouped by the subsystem or pathway that their identifiers have in BiGG, VMH, KEGG or MetaCyc, so a group may be only a fragment of its pathway.

- CO2 + ALCTT ⇌ 2 Pyruvate + H+ in the cytosol_0. pyruvate pyruvate acetaldehydetransferase decarboxylating (EC 2.2.1.6), encoded by ACZ81_RS02225 or ACZ81_RS02230 or ACZ81_RS18265.
- ATP + PAN → ADP + H+ + 4-phosphopantothenate in the cytosol_0. ATP:pantothenate 4'-phosphotransferase (EC 2.7.1.33), encoded by ACZ81_RS16960.
- CTP + L-Cysteine + 4-phosphopantothenate → PPi + CMP + 2 H+ + (R)-4'-Phosphopantothenoyl-L-cysteine in the cytosol_0. 4 Phosphopantothenate L cysteine ligase (EC 6.3.2.5), encoded by ACZ81_RS00235.
- H+ + (R)-4'-Phosphopantothenoyl-L-cysteine → CO2 + Phosphopantetheine in the cytosol_0. N-[(R)-4'-Phosphopantothenoyl]-L-cysteine carboxy-lyase (EC 4.1.1.36), encoded by ACZ81_RS00235.
- ATP + Phosphopantetheine → PPi + Dephospho-CoA in the cytosol_0. ATP:pantetheine-4'-phosphate adenylyltransferase (EC 2.7.7.3), encoded by ACZ81_RS00285.
- ATP + Dephospho-CoA → ADP + CoA + H+ in the cytosol_0. ATP:dephospho-CoA 3'-phosphotransferase (EC 2.7.1.24), encoded by ACZ81_RS14700.
- H2O + Dephospho-CoA ⇌ AMP + 2 H+ + Phosphopantetheine in the cytosol_0. Dephospho-CoA nucleotidohydrolase (EC 3.6.1.9), encoded by ACZ81_RS03565.
- ATP + N-Pantothenoylcysteine → ADP + H+ + (R)-4'-Phosphopantothenoyl-L-cysteine in the cytosol_0. ATP:pantothenate 4'-phosphotransferase (EC 2.7.1.33), encoded by ACZ81_RS16960.
- NADP + Pantoate ⇌ NADPH + H+ + 2-Dehydropantoate in the cytosol_0. Pantoate NADP plus 2 oxidoreductase (EC 1.1.1.169), encoded by ACZ81_RS06505 or ACZ81_RS05815.
- H2O + 3-Methyl-2-oxobutanoate + 5-10-Methylenetetrahydrofolate ⇌ Tetrahydrofolate + 2-Dehydropantoate in the cytosol_0. 5 10 Methylenetetrahydrofolate 3 methyl 2 oxobutanoate hydroxymethyltransferase (EC 2.1.2.11), encoded by ACZ81_RS17825.
- ATP + Pantetheine → ADP + H+ + Phosphopantetheine in the cytosol_0. ATP:pantothenate 4'-phosphotransferase (EC 2.7.1.33, 2.7.1.34), encoded by ACZ81_RS16960.
- NADPH + H+ + ALCTT ⇌ NADP + 2,3-Dihydroxy-isovalerate in the cytosol_0. 2,3-Dihydroxy-3-methylbutanoate:NADP+ oxidoreductase (isomerizing) (EC 1.1.1.86), encoded by ACZ81_RS19620.
- 2,3-Dihydroxy-isovalerate → H2O + 3-Methyl-2-oxobutanoate in the cytosol_0. 2,3-Dihydroxy-3-methylbutanoate hydro-lyase (EC 4.2.1.9), encoded by ACZ81_RS19600.
- H2O + ACP → 2 H+ + Phosphopantetheine + apo-ACP in the cytosol_0. [Acyl-carrier-protein] 4'-pantetheine-phosphohydrolase (EC 3.1.4.14), encoded by ACZ81_RS12250.
- CoA + apo-ACP ⇌ Adenosine 3-5-bisphosphate + ACP in the cytosol_0. CoA:apo-[acyl-carrier-protein] pantetheinephosphotransferase (EC 2.7.8.-, 2.7.8.7), encoded by ACZ81_RS03550.